Cardiolipin Biosynthesis CL(10:0/10:0/i-14:0/15:0) (SMP0175725, PW177417)

Organism: Homo sapiens
Category: Metabolite Pathway / Metabolic

Summary:
Cardiolipin (CL) is an important component of the inner mitochondrial membrane where it constitutes about 20% of the total lipid composition. It is essential for the optimal function of numerous enzymes that are involved in mitochondrial energy metabolism (Wikipedia). Cardiolipin biosynthesis occurs mainly in the mitochondria, but there also exists an alternative synthesis route for CDP-diacylglycerol that takes place in the endoplasmic reticulum. This second route may supplement this pathway. All membrane-localized enzymes are coloured dark green in the image. First, dihydroxyacetone phosphate (or glycerone phosphate) from glycolysis is used by the cytosolic enzyme glycerol-3-phosphate dehydrogenase [NAD(+)] to synthesize sn-glycerol 3-phosphate. Second, the mitochondrial outer membrane enzyme glycerol-3-phosphate acyltransferase esterifies an acyl-group to the sn-1 position of sn-glycerol 3-phosphate to form 1-acyl-sn-glycerol 3-phosphate (lysophosphatidic acid or LPA). Third, the enzyme 1-acyl-sn-glycerol-3-phosphate acyltransferase converts LPA into phosphatidic acid (PA or 1,2-diacyl-sn-glycerol 3-phosphate) by esterifying an acyl-group to the sn-2 position of the glycerol backbone. PA is then transferred to the inner mitochondrial membrane to continue cardiolipin synthesis. Fourth, magnesium-dependent phosphatidate cytidylyltransferase catalyzes the conversion of PA into CDP-diacylglycerol. Fifth, CDP-diacylglycerol--glycerol-3-phosphate 3-phosphatidyltransferase synthesizes phosphatidylglycerophosphate (PGP). Sixth, phosphatidylglycerophosphatase and protein-tyrosine phosphatase dephosphorylates PGP to form phosphatidylglycerol (PG). Last, cardiolipin synthase catalyzes the synthesis of cardiolipin by transferring a phosphatidyl group from a second CDP-diacylglycerol to PG. It requires a divalent metal cation cofactor.

Reactions among these elements:
1. Dihydroxyacetone phosphate + NADH => Glycerol 3-phosphate + NAD; catalysed by Glycerol-3-phosphate dehydrogenase [NAD(+)], cytoplasmic (GPD1)
2. Decanoyl-CoA + Glycerol 3-phosphate => Coenzyme A + LysoPA(10:0/0:0); catalysed by Glycerol-3-phosphate acyltransferase (GPAM), glycerol-3-phosphate acyltransferase
3. LysoPA(10:0/0:0) + Decanoyl-CoA => Coenzyme A + PA(10:0/10:0); catalysed by 1-Acyl-sn-glycerol-3-phosphate acyltransferase epsilon

Proteins:
Glycerol-3-phosphate dehydrogenase [NAD(+)], cytoplasmic (GPD1, P21695); 1-Acyl-sn-glycerol-3-phosphate acyltransferase epsilon (AGPAT5, Q9NUQ2); Phosphatidate cytidylyltransferase 2 (CDS2, O95674); CDP-diacylglycerol--glycerol-3-phosphate 3-phosphatidyltransferase, mitochondrial (PGS1, Q32NB8); Phosphatidylglycerophosphatase and protein-tyrosine phosphatase 1 (PTPMT1, Q8WUK0); Cardiolipin synthase (CRLS1, Q9UJA2); Glycerol-3-phosphate acyltransferase

Genes in the diagram:
GPAM

Metabolites:
CDP-DG(10:0/10:0); Coenzyme A; Cytidine monophosphate; Cytidine triphosphate; Decanoyl-CoA; Dihydroxyacetone phosphate; Glycerol 3-phosphate; Hydrogen Ion; LysoPA(10:0/0:0); NAD; NADH; PA(10:0/10:0); PG(16:0/16:0); PGP(10:0/10:0); Phosphate; Pyrophosphate; Water

References:
PMID 16678169, PMID 21173190, PMID 22409430, PMID 18238778, PMID 16460752, PMID 24549054, PMID 7772607, PMID 14702039, PMID 17974005